Valine, leucine and isoleucine biosynthesis in Ketogulonicigenium vulgare (strain Y25)
Subsystem of Path2Models BMID000000141904, a genome-scale metabolic model of Ketogulonicigenium vulgare (strain Y25). It holds 24 reactions and 24 genes.
The model assigns no subsystems; reactions are grouped by the KEGG pathway of their KEGG reaction, so a group may be only a fragment of its pathway. Arrows are two-way because the pipeline did not curate directions.

- H2O + citraconate(2-) <=> D-erythro-3-methylmalate(2-) in the intracellular. R03898 (EC 4.2.1.35), encoded by EIO_0628 or EIO_0629. KEGG R03898.
- NADH(2-) + CO(2) + 2-oxobutanoate <=> D-erythro-3-methylmalate(2-) + NAD(+) in the intracellular. (2R,3S)-3-methylmalate:NAD+ oxidoreductase (EC 1.1.1.85, 1.1.1.n5), encoded by EIO_0631. KEGG R00994.
- H(+) + NADH(2-) + (2S)-2-isopropyl-3-oxosuccinate(2-) <=> NAD(+) + (2R,3S)-3-isopropylmalate(2-) in the intracellular. 3-Isopropylmalate:NAD+ oxidoreductase (EC 1.1.1.85), encoded by EIO_0631. KEGG R04426.
- (2R,3S)-3-isopropylmalate(2-) <=> 2-isopropylmaleate(2-) + H2O in the intracellular. 3-Isopropylmalate hydro-lyase (EC 4.2.1.33), encoded by EIO_0628 or EIO_0629 or MetaCyc_GHQW_628_MONOMER or MetaCyc_GHQW_629_MONOMER. KEGG R04001.
- (2S)-2-isopropylmalate(2-) <=> 2-isopropylmaleate(2-) + H2O in the intracellular. 2-Isopropylmalate hydro-lyase (EC 4.2.1.33), encoded by EIO_0628 or EIO_0629 or MetaCyc_GHQW_628_MONOMER. KEGG R03968.
- H(+) + NADH(2-) + NH4(+) + 4-methyl-2-oxopentanoate <=> L-leucine zwitterion + H2O + NAD(+) in the intracellular. L-leucine:NAD+ oxidoreductase (deaminating) (EC 1.4.1.9), encoded by EIO_2741 or EIO_2780 or EIO_3016. KEGG R01088.
- 4-methyl-2-oxopentanoate + L-glutamate <=> L-leucine zwitterion + 2-oxoglutarate in the intracellular. L-Leucine:2-oxoglutarate aminotransferase (EC 2.6.1.42, 2.6.1.6, 2.6.1.67), encoded by EIO_2741 or EIO_2780 or EIO_3016 or MetaCyc_GHQW_3015_MONOMER or MetaCyc_GHQW_2739_MONOMER or MetaCyc_GHQW_2779_MONOMER. KEGG R01090.
- 3-methyl-2-oxobutanoate + L-glutamate <=> L-valine zwitterion + 2-oxoglutarate in the intracellular. L-Valine:2-oxoglutarate aminotransferase (EC 2.6.1.42, 2.6.1.6), encoded by EIO_2741 or EIO_2780 or EIO_3016 or MetaCyc_GHQW_3015_MONOMER or MetaCyc_GHQW_2739_MONOMER or MetaCyc_GHQW_2779_MONOMER. KEGG R01214.
- 2-oxoglutarate + L-isoleucine zwitterion <=> (S)-3-methyl-2-oxovalerate + L-glutamate in the intracellular. L-Isoleucine:2-oxoglutarate aminotransferase (EC 2.6.1.42, 2.6.1.67), encoded by EIO_2741 or EIO_2780 or EIO_3016 or MetaCyc_GHQW_3015_MONOMER or MetaCyc_GHQW_2739_MONOMER or MetaCyc_GHQW_2779_MONOMER. KEGG R02199.
- H2O + (S)-3-methyl-2-oxovalerate <=> (2R,3R)-2,3-dihydroxy-3-methylpentanoate in the intracellular. (R)-2,3-Dihydroxy-3-methylpentanoate hydro-lyase (EC 4.2.1.9), encoded by EIO_0485 or MetaCyc_GHQW_485_MONOMER. KEGG R05070.
- H(+) + (R)-3-hydroxy-3-methyl-2-oxopentanoate + NADPH <=> (2R,3R)-2,3-dihydroxy-3-methylpentanoate + NADP(+) in the intracellular. (R)-2,3-Dihydroxy-3-methylpentanoate:NADP+ oxidoreductase (isomerizing) (EC 1.1.1.86), encoded by EIO_0997. KEGG R05068.
- H(+) + 3-hydroxy-3-methyl-2-oxobutanoate + NADPH <=> NADP(+) + 2,3-dihydroxy-3-methylbutanoate in the intracellular. (R)-2,3-Dihydroxy-3-methylbutanoate:NADP+ oxidoreductase (isomerizing) (EC 1.1.1.86), encoded by EIO_0997. KEGG R04440.
- 2,3-dihydroxy-3-methylbutanoate <=> H2O + 3-methyl-2-oxobutanoate in the intracellular. 2,3-Dihydroxy-3-methylbutanoate hydro-lyase (EC 4.2.1.9), encoded by EIO_0485 or MetaCyc_GHQW_485_MONOMER. KEGG R01209, R04441.
- H2O + acetyl-CoA(4-) + 3-methyl-2-oxobutanoate <=> H(+) + CoA + (2S)-2-isopropylmalate(2-) in the intracellular. acetyl-CoA:3-methyl-2-oxobutanoate C-acetyltransferase (thioester-hydrolysing, carboxymethyl-forming) (EC 2.3.3.13, 4.1.3.12), encoded by EIO_2228 or MetaCyc_GHQW_2228_MONOMER. KEGG R01213.
- 3-methyl-2-oxobutanoate + L-alanine zwitterion <=> L-valine zwitterion + pyruvate in the intracellular. L-Valine:pyruvate aminotransferase (EC 2.6.1.66), encoded by EIO_2741 or EIO_2780 or EIO_3016. KEGG R01215.
- H(+) + 2-oxobutanoate + pyruvate <=> (S)-2-hydroxy-2-ethyl-3-oxobutanoate + CO(2) in the intracellular. pyruvate:2-oxobutanoate acetaldehydetransferase (decarboxylating) (EC 2.2.1.6, 4.1.3.18), encoded by EIO_1177 or EIO_1178 or MetaCyc_GHQW_1177_MONOMER or MetaCyc_GHQW_1178_MONOMER. KEGG R08648.
- (S)-2-hydroxy-2-ethyl-3-oxobutanoate <=> (R)-3-hydroxy-3-methyl-2-oxopentanoate in the intracellular. (S)-2-Aceto-2-hydroxybutanoate:NADP+ oxidoreductase (isomerizing) (EC 1.1.1.86, 5.4.99.3), encoded by EIO_0997. KEGG R05069.
- H(+) + 2 pyruvate <=> CO(2) + 2-acetyllactate in the intracellular. pyruvate:pyruvate acetaldehydetransferase (decarboxylating) (EC 2.2.1.6, 4.1.3.18), encoded by EIO_1177 or EIO_1178 or MetaCyc_GHQW_1177_MONOMER or MetaCyc_GHQW_1178_MONOMER. KEGG R00006, R00226.
- 3-hydroxy-3-methyl-2-oxobutanoate <=> 2-acetyllactate in the intracellular. 2-Acetolactate methylmutase (EC 1.1.1.86, 5.4.99.3), encoded by EIO_0997. KEGG R03052, R05071.
- H(+) + (2S)-2-isopropyl-3-oxosuccinate(2-) <=> CO(2) + 4-methyl-2-oxopentanoate in the intracellular. R01652 (EC 1.1.1.85), encoded by EIO_0631. KEGG R01652.
- H(+) + NADH(2-) + NH4(+) + 3-methyl-2-oxobutanoate <=> L-valine zwitterion + H2O + NAD(+) in the intracellular. L-Valine:NAD+ oxidoreductase(deaminating) (EC 1.4.1.23, 1.4.1.9), encoded by EIO_2741 or EIO_2780 or EIO_3016. KEGG R01434.
- H2O + L-isoleucine zwitterion + NAD(+) <=> H(+) + NADH(2-) + NH4(+) + (S)-3-methyl-2-oxovalerate in the intracellular. L-Isoleucine:NAD+ oxidoreductase(deaminating) (EC 1.4.1.9), encoded by EIO_2741 or EIO_2780 or EIO_3016. KEGG R02196.
- NH4(+) + 2-oxobutanoate <=> L-threonine zwitterion in the intracellular. L-threonine ammonia-lyase (2-oxobutanoate-forming) (EC 4.3.1.19), encoded by EIO_0101 or EIO_2737 or MetaCyc_GHQW_101_MONOMER or MetaCyc_GHQW_2736_MONOMER. KEGG R00996.
- H2O + citraconate(2-) <=> D-citramalate(2-) in the intracellular. (R)-2-Methylmalate hydro-lyase (EC 4.2.1.35), encoded by EIO_0628 or EIO_0629. KEGG R03896.